# Metabolic pathways - Sphingopyxis terrae subsp. terrae (part 2 of 8)
KEGG pathway ster01100
Organism: Sphingopyxis terrae subsp. terrae (Prokaryotes > Bacteria > Alphaproteobacteria > Sphingopyxis)
The steps and any description are KEGG's general ones. This genome's genes are matched to them by orthology.

[Histidine biosynthesis, PRPP => histidine (module M00026, complete in this genome)]
5) N-(5'-Phospho-D-1'-ribulosylformimino)-5-amino-1-(5''-phospho-D-ribosyl)-4-imidazolecarboxamide <=> D-erythro-1-(Imidazol-4-yl)glycerol 3-phosphate. N-(5'-Phospho-D-1'-ribulosylformimino)-5-amino-1-(5''-phospho-D-ribosyl)-4-imidazolecarboxamide + L-Glutamine <=> D-erythro-1-(Imidazol-4-yl)glycerol 3-phosphate + 1-(5'-Phosphoribosyl)-5-amino-4-imidazolecarboxamide + L-Glutamate (R04558, EC 4.3.2.10). Catalysed by imidazole glycerol-phosphate synthase subunit HisF: AOA14_09095; imidazole glycerol-phosphate synthase subunit HisH: AOA14_09085.
6) D-erythro-1-(Imidazol-4-yl)glycerol 3-phosphate <=> 3-(Imidazol-4-yl)-2-oxopropyl phosphate. D-erythro-1-(Imidazol-4-yl)glycerol 3-phosphate <=> 3-(Imidazol-4-yl)-2-oxopropyl phosphate + H2O (R03457, EC 4.2.1.19). Catalysed by imidazoleglycerol-phosphate dehydratase: AOA14_09080.
7) 3-(Imidazol-4-yl)-2-oxopropyl phosphate <=> L-Histidinol phosphate. L-Histidinol phosphate + 2-Oxoglutarate <=> 3-(Imidazol-4-yl)-2-oxopropyl phosphate + L-Glutamate (R03243, EC 2.6.1.9). Catalysed by histidinol-phosphate aminotransferase: AOA14_07555.
8) L-Histidinol phosphate <=> L-Histidinol. L-Histidinol phosphate + H2O <=> L-Histidinol + Orthophosphate (R03013, EC 3.1.3.15). Catalysed by histidinol-phosphatase: AOA14_07720.
9) L-Histidinol <=> L-Histidinal. L-Histidinol + NAD+ <=> L-Histidinal + NADH + H+ (R03012, EC 1.1.1.23). Catalysed by histidinol dehydrogenase: AOA14_00260.
10) L-Histidinal <=> L-Histidine. L-Histidinal + H2O + NAD+ <=> L-Histidine + NADH + H+ (R01163, EC 1.1.1.23). Catalysed by histidinol dehydrogenase: AOA14_00260.

[Lysine biosynthesis, succinyl-DAP pathway, aspartate => lysine (module M00016, complete in this genome)]
1) L-Aspartate <=> 4-Phospho-L-aspartate. ATP + L-Aspartate <=> ADP + 4-Phospho-L-aspartate (R00480, EC 2.7.2.4). Catalysed by aspartate kinase: AOA14_04140, AOA14_07665.
2) 4-Phospho-L-aspartate <=> L-Aspartate 4-semialdehyde. L-Aspartate 4-semialdehyde + Orthophosphate + NADP+ <=> 4-Phospho-L-aspartate + NADPH + H+ (R02291, EC 1.2.1.11). Catalysed by aspartate-semialdehyde dehydrogenase: AOA14_08325.
3) L-Aspartate 4-semialdehyde <=> (2S,4S)-4-Hydroxy-2,3,4,5-tetrahydrodipicolinate. L-Aspartate 4-semialdehyde + Pyruvate <=> (2S,4S)-4-Hydroxy-2,3,4,5-tetrahydrodipicolinate + H2O (R10147, EC 4.3.3.7). Catalysed by 4-hydroxy-tetrahydrodipicolinate synthase: AOA14_18090.
4) (2S,4S)-4-Hydroxy-2,3,4,5-tetrahydrodipicolinate <=> 2,3,4,5-Tetrahydrodipicolinate. 2,3,4,5-Tetrahydrodipicolinate + NAD+ + H2O <=> (2S,4S)-4-Hydroxy-2,3,4,5-tetrahydrodipicolinate + NADH + H+ (R04198, EC 1.17.1.8). Catalysed by 4-hydroxy-tetrahydrodipicolinate reductase: AOA14_06180. Alternatively: 2,3,4,5-Tetrahydrodipicolinate + NADP+ + H2O <=> (2S,4S)-4-Hydroxy-2,3,4,5-tetrahydrodipicolinate + NADPH + H+ (R04199, EC 1.17.1.8). Catalysed by 4-hydroxy-tetrahydrodipicolinate reductase: AOA14_06180.
5) 2,3,4,5-Tetrahydrodipicolinate <=> N-Succinyl-2-L-amino-6-oxoheptanedioate. Succinyl-CoA + 2,3,4,5-Tetrahydrodipicolinate + H2O <=> CoA + N-Succinyl-2-L-amino-6-oxoheptanedioate (R04365, EC 2.3.1.117). Catalysed by 2,3,4,5-tetrahydropyridine-2,6-dicarboxylate N-succinyltransferase: AOA14_07955.
6) N-Succinyl-2-L-amino-6-oxoheptanedioate <=> N-Succinyl-LL-2,6-diaminoheptanedioate. N-Succinyl-LL-2,6-diaminoheptanedioate + 2-Oxoglutarate <=> N-Succinyl-2-L-amino-6-oxoheptanedioate + L-Glutamate (R04475, EC 2.6.1.17). Catalysed by acetylornithine/N-succinyldiaminopimelate aminotransferase: AOA14_17115.
7) N-Succinyl-LL-2,6-diaminoheptanedioate <=> LL-2,6-Diaminoheptanedioate. N-Succinyl-LL-2,6-diaminoheptanedioate + H2O <=> Succinate + LL-2,6-Diaminoheptanedioate (R02734, EC 3.5.1.18). Catalysed by succinyl-diaminopimelate desuccinylase: AOA14_09270.
8) LL-2,6-Diaminoheptanedioate <=> meso-2,6-Diaminoheptanedioate (R02735, EC 5.1.1.7). Catalysed by diaminopimelate epimerase: AOA14_05540.
9) meso-2,6-Diaminoheptanedioate <=> L-Lysine. meso-2,6-Diaminoheptanedioate <=> L-Lysine + CO2 (R00451, EC 4.1.1.20). Catalysed by diaminopimelate decarboxylase: AOA14_03435, AOA14_11955.

[Deoxyribonucleotide biosynthesis, ADP/GDP/CDP/UDP => dATP/dGTP/dCTP/dUTP (module M00053, complete in this genome)]
1) ADP <=> dADP. dADP + Thioredoxin disulfide + H2O <=> Thioredoxin + ADP (R02017, EC 1.17.4.1). Catalysed by ribonucleoside-diphosphate reductase alpha chain: AOA14_03240; ribonucleoside-diphosphate reductase beta chain: AOA14_03250.
2) dADP <=> dATP. ATP + dADP <=> ADP + dATP (R01137, EC 2.7.4.6). Catalysed by nucleoside-diphosphate kinase: ndk (AOA14_17870).
3) New starting compound: GDP <=> dGDP. dGDP + Thioredoxin disulfide + H2O <=> GDP + Thioredoxin (R02019, EC 1.17.4.1). Catalysed by ribonucleoside-diphosphate reductase alpha chain: AOA14_03240; ribonucleoside-diphosphate reductase beta chain: AOA14_03250.
4) dGDP <=> dGTP. ATP + dGDP <=> ADP + dGTP (R01857, EC 2.7.4.6). Catalysed by nucleoside-diphosphate kinase: ndk.
5) New starting compound: CDP <=> dCDP. dCDP + Thioredoxin disulfide + H2O <=> Thioredoxin + CDP (R02024, EC 1.17.4.1). Catalysed by ribonucleoside-diphosphate reductase alpha chain: AOA14_03240; ribonucleoside-diphosphate reductase beta chain: AOA14_03250.
6) dCDP <=> dCTP. ATP + dCDP <=> ADP + dCTP (R02326, EC 2.7.4.6). Catalysed by nucleoside-diphosphate kinase: ndk.
7) New starting compound: UDP <=> dUDP. dUDP + Thioredoxin disulfide + H2O <=> Thioredoxin + UDP (R02018, EC 1.17.4.1). Catalysed by ribonucleoside-diphosphate reductase alpha chain: AOA14_03240; ribonucleoside-diphosphate reductase beta chain: AOA14_03250.
8) dUDP <=> dUTP. ATP + dUDP <=> ADP + dUTP (R02331, EC 2.7.4.6). Catalysed by nucleoside-diphosphate kinase: ndk.

[Gluconeogenesis, oxaloacetate => fructose-6P (module M00003, complete in this genome)]
1) Oxaloacetate <=> Phosphoenolpyruvate. ATP + Oxaloacetate <=> ADP + Phosphoenolpyruvate + CO2 (R00341, EC 4.1.1.49). Catalysed by phosphoenolpyruvate carboxykinase (ATP): AOA14_02430.
2) Phosphoenolpyruvate <=> 2-Phospho-D-glycerate. 2-Phospho-D-glycerate <=> Phosphoenolpyruvate + H2O (R00658, EC 4.2.1.11). Catalysed by enolase 1/2/3: AOA14_11060, eno (AOA14_13220).
3) 2-Phospho-D-glycerate <=> 3-Phospho-D-glycerate (R01518, EC 5.4.2.11). Catalysed by 2,3-bisphosphoglycerate-dependent phosphoglycerate mutase: gpmA (AOA14_07960); 2,3-bisphosphoglycerate-dependent phosphoglycerate mutase: AOA14_03635.
4) 3-Phospho-D-glycerate <=> 3-Phospho-D-glyceroyl phosphate. ATP + 3-Phospho-D-glycerate <=> ADP + 3-Phospho-D-glyceroyl phosphate (R01512, EC 2.7.2.3). Catalysed by phosphoglycerate kinase: pgk (AOA14_15225).
5) 3-Phospho-D-glyceroyl phosphate <=> D-Glyceraldehyde 3-phosphate. D-Glyceraldehyde 3-phosphate + Orthophosphate + NAD+ <=> 3-Phospho-D-glyceroyl phosphate + NADH + H+ (R01061, EC 1.2.1.12). Catalysed by glyceraldehyde 3-phosphate dehydrogenase (phosphorylating): gapA (AOA14_15220).
6) D-Glyceraldehyde 3-phosphate <=> Glycerone phosphate (R01015, EC 5.3.1.1). Catalysed by triosephosphate isomerase (TIM): AOA14_16920.
7) Glycerone phosphate + D-Glyceraldehyde 3-phosphate <=> D-Fructose 1,6-bisphosphate. D-Fructose 1,6-bisphosphate <=> Glycerone phosphate + D-Glyceraldehyde 3-phosphate (R01068, EC 4.1.2.13). Catalysed by fructose-bisphosphate aldolase, class I: AOA14_15230.
8) D-Fructose 1,6-bisphosphate <=> D-Fructose 6-phosphate. D-Fructose 1,6-bisphosphate + H2O <=> D-Fructose 6-phosphate + Orthophosphate (R00762, EC 3.1.3.11). Catalysed by fructose-1,6-bisphosphatase II / sedoheptulose-1,7-bisphosphatase: glpX (AOA14_08120).

[Shikimate pathway, phosphoenolpyruvate + erythrose-4P => chorismate (module M00022, complete in this genome)]
1) Phosphoenolpyruvate + D-Erythrose 4-phosphate <=> 2-Dehydro-3-deoxy-D-arabino-heptonate 7-phosphate. Phosphoenolpyruvate + D-Erythrose 4-phosphate + H2O <=> 2-Dehydro-3-deoxy-D-arabino-heptonate 7-phosphate + Orthophosphate (R01826, EC 2.5.1.54). Catalysed by 3-deoxy-7-phosphoheptulonate synthase: AOA14_02920.
2) 2-Dehydro-3-deoxy-D-arabino-heptonate 7-phosphate <=> 3-Dehydroquinate. 2-Dehydro-3-deoxy-D-arabino-heptonate 7-phosphate <=> 3-Dehydroquinate + Orthophosphate (R03083, EC 4.2.3.4). Catalysed by 3-dehydroquinate synthase: AOA14_11450.
3) 3-Dehydroquinate <=> 3-Dehydroshikimate. 3-Dehydroquinate <=> 3-Dehydroshikimate + H2O (R03084, EC 4.2.1.10). Catalysed by 3-dehydroquinate dehydratase II: AOA14_17680.
4) 3-Dehydroshikimate <=> Shikimate. Shikimate + NADP+ <=> 3-Dehydroshikimate + NADPH + H+ (R02413, EC 1.1.1.25). Catalysed by shikimate dehydrogenase: AOA14_08015.
5) Shikimate <=> Shikimate 3-phosphate. ATP + Shikimate <=> ADP + Shikimate 3-phosphate (R02412, EC 2.7.1.71). Catalysed by shikimate kinase: AOA14_11455.
6) Shikimate 3-phosphate <=> 5-O-(1-Carboxyvinyl)-3-phosphoshikimate. Phosphoenolpyruvate + Shikimate 3-phosphate <=> Orthophosphate + 5-O-(1-Carboxyvinyl)-3-phosphoshikimate (R03460, EC 2.5.1.19). Catalysed by 3-phosphoshikimate 1-carboxyvinyltransferase: AOA14_15890.
7) 5-O-(1-Carboxyvinyl)-3-phosphoshikimate <=> Chorismate. 5-O-(1-Carboxyvinyl)-3-phosphoshikimate <=> Chorismate + Orthophosphate (R01714, EC 4.2.3.5). Catalysed by chorismate synthase: AOA14_12345.

[Glyoxylate cycle (module M00012, complete in this genome)]
1) Acetyl-CoA + Oxaloacetate <=> Citrate. Reaction R00351 (gltA), as in step 1 of module M00009.
2) Citrate <=> cis-Aconitate. Reaction R01325 (AOA14_05800), as in step 2 of module M00009.
3) cis-Aconitate <=> Isocitrate. Reaction R01900 (AOA14_05800), as in step 2 of module M00009.
4) Isocitrate <=> Glyoxylate. Isocitrate <=> Succinate + Glyoxylate (R00479, EC 4.1.3.1). Catalysed by isocitrate/methylisocitrate lyase: AOA14_14505.
5) Acetyl-CoA + Glyoxylate <=> (S)-Malate. (S)-Malate + CoA <=> Acetyl-CoA + H2O + Glyoxylate (R00472, EC 2.3.3.9). Catalysed by malate synthase: AOA14_04170. Alternatively: L-Malyl-CoA <=> Acetyl-CoA + Glyoxylate (R00473). No gene is listed for this reaction. Then: L-Malyl-CoA + H2O <=> (S)-Malate + CoA (R10612, EC 3.1.2.30). Catalysed by (3S)-malyl-CoA thioesterase: AOA14_02930.
6) (S)-Malate <=> Oxaloacetate. Reaction R00342 (AOA14_10225), as in step 10 of module M00009.

[NAD biosynthesis, aspartate => quinolinate => NAD (module M00115, complete in this genome)]
1) L-Aspartate <=> Iminoaspartate. L-Aspartate + Oxygen <=> Iminoaspartate + Hydrogen peroxide (R00481, EC 1.4.3.16). Catalysed by L-aspartate oxidase: AOA14_10610. Alternatively: L-Aspartate + NAD+ <=> Iminoaspartate + NADH + H+ (R07410, EC 1.4.1.21). Catalysed by aspartate dehydrogenase: AOA14_03940. Alternatively: L-Aspartate + NADP+ <=> Iminoaspartate + NADPH + H+ (R07407, EC 1.4.1.21). Catalysed by aspartate dehydrogenase: AOA14_03940.
2) Iminoaspartate <=> Quinolinate. Quinolinate + 2 H2O + Orthophosphate <=> Iminoaspartate + Glycerone phosphate (R04292, EC 2.5.1.72). Catalysed by quinolinate synthase: AOA14_12135.
3) Quinolinate <=> Nicotinate D-ribonucleotide. Nicotinate D-ribonucleotide + Diphosphate + CO2 <=> Quinolinate + 5-Phospho-alpha-D-ribose 1-diphosphate (R03348, EC 2.4.2.19). Catalysed by nicotinate-nucleotide pyrophosphorylase (carboxylating): AOA14_17720.
4) Nicotinate D-ribonucleotide <=> Deamino-NAD+. ATP + Nicotinate D-ribonucleotide <=> Diphosphate + Deamino-NAD+ (R03005, EC 2.7.7.18). Catalysed by nicotinate-nucleotide adenylyltransferase: AOA14_02495.
5) Deamino-NAD+ <=> NAD+. ATP + Deamino-NAD+ + Ammonia <=> AMP + Diphosphate + NAD+ (R00189, EC 6.3.1.5). Catalysed by NAD+ synthase: AOA14_07700.

[UDP-MurNAc biosynthesis, Fru-6P => UDP-MurNAc (module M00995, complete in this genome)]
1) D-Fructose 6-phosphate <=> D-Glucosamine 6-phosphate. L-Glutamine + D-Fructose 6-phosphate <=> L-Glutamate + D-Glucosamine 6-phosphate (R00768, EC 2.6.1.16). Catalysed by glutamine---fructose-6-phosphate transaminase (isomerizing): AOA14_17175.
2) D-Glucosamine 6-phosphate <=> alpha-D-Glucosamine 1-phosphate. alpha-D-Glucosamine 1-phosphate <=> D-Glucosamine 6-phosphate (R02060, EC 5.4.2.10). Catalysed by phosphoglucosamine mutase: AOA14_14610.
3) alpha-D-Glucosamine 1-phosphate <=> N-Acetyl-alpha-D-glucosamine 1-phosphate. Acetyl-CoA + alpha-D-Glucosamine 1-phosphate <=> CoA + N-Acetyl-alpha-D-glucosamine 1-phosphate (R05332, EC 2.3.1.157). Catalysed by bifunctional UDP-N-acetylglucosamine pyrophosphorylase / glucosamine-1-phosphate N-acetyltransferase: glmU (AOA14_17195).
4) N-Acetyl-alpha-D-glucosamine 1-phosphate <=> UDP-N-acetyl-alpha-D-glucosamine. UTP + N-Acetyl-alpha-D-glucosamine 1-phosphate <=> Diphosphate + UDP-N-acetyl-alpha-D-glucosamine (R00416, EC 2.7.7.23). Catalysed by bifunctional UDP-N-acetylglucosamine pyrophosphorylase / glucosamine-1-phosphate N-acetyltransferase: glmU.
5) UDP-N-acetyl-alpha-D-glucosamine <=> UDP-N-acetyl-3-(1-carboxyvinyl)-D-glucosamine. Phosphoenolpyruvate + UDP-N-acetyl-alpha-D-glucosamine <=> UDP-N-acetyl-3-(1-carboxyvinyl)-D-glucosamine + Orthophosphate (R00660, EC 2.5.1.7). Catalysed by UDP-N-acetylglucosamine 1-carboxyvinyltransferase: AOA14_12280.
6) UDP-N-acetyl-3-(1-carboxyvinyl)-D-glucosamine <=> UDP-N-acetylmuramate. UDP-N-acetylmuramate + NAD+ <=> UDP-N-acetyl-3-(1-carboxyvinyl)-D-glucosamine + NADH + H+ (R03191, EC 1.3.1.98). Catalysed by UDP-N-acetylmuramate dehydrogenase: AOA14_01920. Alternatively: UDP-N-acetylmuramate + NADP+ <=> UDP-N-acetyl-3-(1-carboxyvinyl)-D-glucosamine + NADPH + H+ (R03192, EC 1.3.1.98). Catalysed by UDP-N-acetylmuramate dehydrogenase: AOA14_01920.

[Tryptophan biosynthesis, chorismate => tryptophan (module M00023, complete in this genome)]
1) Chorismate <=> Anthranilate. Chorismate + Ammonia <=> Anthranilate + Pyruvate + H2O (R00985, EC 4.1.3.27). Catalysed by anthranilate synthase component I: AOA14_16930; anthranilate synthase component II: AOA14_16940. Alternatively: Chorismate + L-Glutamine <=> Anthranilate + Pyruvate + L-Glutamate (R00986, EC 4.1.3.27). Catalysed by anthranilate synthase component I: AOA14_16930; anthranilate synthase component II: AOA14_16940.
2) Anthranilate <=> N-(5-Phospho-D-ribosyl)anthranilate. N-(5-Phospho-D-ribosyl)anthranilate + Diphosphate <=> Anthranilate + 5-Phospho-alpha-D-ribose 1-diphosphate (R01073, EC 2.4.2.18). Catalysed by anthranilate phosphoribosyltransferase: AOA14_16945.
3) N-(5-Phospho-D-ribosyl)anthranilate <=> 1-(2-Carboxyphenylamino)-1-deoxy-D-ribulose 5-phosphate (R03509, EC 5.3.1.24). Catalysed by phosphoribosylanthranilate isomerase: AOA14_15795.
4) 1-(2-Carboxyphenylamino)-1-deoxy-D-ribulose 5-phosphate <=> Indoleglycerol phosphate. 1-(2-Carboxyphenylamino)-1-deoxy-D-ribulose 5-phosphate <=> Indoleglycerol phosphate + CO2 + H2O (R03508, EC 4.1.1.48). Catalysed by indole-3-glycerol phosphate synthase: AOA14_16950.
5) Indoleglycerol phosphate <=> L-Tryptophan. L-Serine + Indoleglycerol phosphate <=> L-Tryptophan + D-Glyceraldehyde 3-phosphate + H2O (R02722, EC 4.2.1.20). Catalysed by tryptophan synthase alpha chain: trpA (AOA14_15805); tryptophan synthase beta chain: AOA14_15800.

[Threonine biosynthesis, aspartate => homoserine => threonine (module M00018, complete in this genome)]
1) L-Aspartate <=> 4-Phospho-L-aspartate. Reaction R00480 (AOA14_04140, AOA14_07665), as in step 1 of module M00016.
2) 4-Phospho-L-aspartate <=> L-Aspartate 4-semialdehyde. Reaction R02291 (AOA14_08325), as in step 2 of module M00016.
3) L-Aspartate 4-semialdehyde <=> L-Homoserine. L-Homoserine + NAD+ <=> L-Aspartate 4-semialdehyde + NADH + H+ (R01773, EC 1.1.1.3). Catalysed by homoserine dehydrogenase: AOA14_08135. Alternatively: L-Homoserine + NADP+ <=> L-Aspartate 4-semialdehyde + NADPH + H+ (R01775, EC 1.1.1.3). Catalysed by homoserine dehydrogenase: AOA14_08135.
4) L-Homoserine <=> O-Phospho-L-homoserine. ATP + L-Homoserine <=> ADP + O-Phospho-L-homoserine (R01771, EC 2.7.1.39). Catalysed by homoserine kinase type II: AOA14_17795.
5) O-Phospho-L-homoserine <=> L-Threonine. O-Phospho-L-homoserine + H2O <=> L-Threonine + Orthophosphate (R01466, EC 4.2.3.1). Catalysed by threonine synthase: AOA14_18205.

[Lycopene biosynthesis, geranylgeranyl-PP => lycopene (module M00097, complete in this genome)]
1) Geranylgeranyl diphosphate <=> Prephytoene diphosphate. 2 Geranylgeranyl diphosphate <=> Diphosphate + Prephytoene diphosphate (R02065, EC 2.5.1.32). Catalysed by 15-cis-phytoene synthase: AOA14_09220, AOA14_13240.
2) Prephytoene diphosphate <=> 15-cis-Phytoene. Prephytoene diphosphate <=> Diphosphate + 15-cis-Phytoene (R04218, EC 2.5.1.32). Catalysed by 15-cis-phytoene synthase: AOA14_09220, AOA14_13240.
3) 15-cis-Phytoene <=> 15,9'-dicis-Phytofluene. Reaction R09653. No gene is listed for this step.
4) 15,9'-dicis-Phytofluene <=> 9,15,9'-tricis-zeta-Carotene. Reaction R09654. No gene is listed for this step.
5) 9,15,9'-tricis-zeta-Carotene <=> 9,9'-dicis-zeta-Carotene. Reaction R09655. No gene is listed for this step.
6) 9,9'-dicis-zeta-Carotene <=> 7,9,9'-tricis-Neurosporene. Reaction R09656. No gene is listed for this step.
7) 7,9,9'-tricis-Neurosporene <=> 7,9,7',9'-tetracis-Lycopene. Reaction R09658. No gene is listed for this step.
8) 7,9,7',9'-tetracis-Lycopene <=> Lycopene. Reaction R07512. No gene is listed for this step.
9) From the product of step 2: 15-cis-Phytoene <=> all-trans-Phytofluene. 15-cis-Phytoene + Acceptor <=> all-trans-Phytofluene + Reduced acceptor (R09692, EC 1.3.99.28, 1.3.99.29, 1.3.99.31). Catalysed by phytoene desaturase: AOA14_09210, AOA14_11755.
10) all-trans-Phytofluene <=> all-trans-zeta-Carotene. all-trans-Phytofluene + Acceptor <=> all-trans-zeta-Carotene + Reduced acceptor (R04787, EC 1.3.99.28, 1.3.99.29, 1.3.99.31). Catalysed by phytoene desaturase: AOA14_09210, AOA14_11755.
11) all-trans-zeta-Carotene <=> all-trans-Neurosporene. all-trans-zeta-Carotene + Reduced acceptor + Oxygen <=> all-trans-Neurosporene + 2 H2O + Acceptor (R04798, EC 1.3.99.26, 1.3.99.28, 1.3.99.31). Catalysed by phytoene desaturase: AOA14_09210, AOA14_11755.
12) all-trans-Neurosporene <=> Lycopene. all-trans-Neurosporene + Reduced acceptor + Oxygen <=> Lycopene + Acceptor + 2 H2O (R04800, EC 1.3.99.26, 1.3.99.31). Catalysed by phytoene desaturase: AOA14_09210, AOA14_11755.

[Pyrimidine deoxyribonucleotide biosynthesis, UDP => dTTP (module M00938, complete in this genome)]
1) UDP <=> dUDP. Reaction R02018 (AOA14_03240, AOA14_03250), as in step 7 of module M00053.
2) dUDP <=> dUTP. Reaction R02331 (ndk), as in step 8 of module M00053.
3) dUTP <=> dUMP. dUTP + H2O <=> dUMP + Diphosphate (R02100, EC 3.6.1.23). Catalysed by dUTP diphosphatase: AOA14_06045.
4) dUMP <=> dTMP. dUMP + 5,10-Methylenetetrahydrofolate <=> Dihydrofolate + dTMP (R02101, EC 2.1.1.45). Catalysed by thymidylate synthase: AOA14_15135.
5) dTMP <=> dTDP. ATP + dTMP <=> ADP + dTDP (R02094, EC 2.7.4.9). Catalysed by dTMP kinase: AOA14_15530.
6) dTDP <=> dTTP. ATP + dTDP <=> ADP + dTTP (R02093, EC 2.7.4.6). Catalysed by nucleoside-diphosphate kinase: ndk.

[Ornithine biosynthesis, glutamate => ornithine (module M00028, complete in this genome)]
1) L-Glutamate <=> N-Acetyl-L-glutamate. Acetyl-CoA + L-Glutamate <=> CoA + N-Acetyl-L-glutamate (R00259, EC 2.3.1.1). Catalysed by glutamate N-acetyltransferase / amino-acid N-acetyltransferase: AOA14_02630.
2) N-Acetyl-L-glutamate <=> N-Acetyl-L-glutamate 5-phosphate. ATP + N-Acetyl-L-glutamate <=> ADP + N-Acetyl-L-glutamate 5-phosphate (R02649, EC 2.7.2.8). Catalysed by acetylglutamate kinase: AOA14_09980.
3) N-Acetyl-L-glutamate 5-phosphate <=> N-Acetyl-L-glutamate 5-semialdehyde. N-Acetyl-L-glutamate 5-semialdehyde + Orthophosphate + NADP+ <=> N-Acetyl-L-glutamate 5-phosphate + NADPH + H+ (R03443, EC 1.2.1.38). Catalysed by N-acetyl-gamma-glutamyl-phosphate reductase: AOA14_12575.
4) N-Acetyl-L-glutamate 5-semialdehyde <=> N-Acetylornithine. N-Acetylornithine + 2-Oxoglutarate <=> N-Acetyl-L-glutamate 5-semialdehyde + L-Glutamate (R02283, EC 2.6.1.11). Catalysed by acetylornithine/N-succinyldiaminopimelate aminotransferase: AOA14_17115.
5) N-Acetylornithine <=> L-Ornithine. N-Acetylornithine + L-Glutamate <=> L-Ornithine + N-Acetyl-L-glutamate (R02282, EC 2.3.1.35). Catalysed by glutamate N-acetyltransferase / amino-acid N-acetyltransferase: AOA14_02630.

[Guanine ribonucleotide biosynthesis, IMP => GDP,GTP (module M00050, complete in this genome)]
1) IMP <=> Xanthosine 5'-phosphate. IMP + NAD+ + H2O <=> Xanthosine 5'-phosphate + NADH + H+ (R01130, EC 1.1.1.205). Catalysed by IMP dehydrogenase: AOA14_18175.
2) Xanthosine 5'-phosphate <=> GMP. ATP + Xanthosine 5'-phosphate + Ammonia <=> AMP + Diphosphate + GMP (R01230, EC 6.3.5.2). Catalysed by GMP synthase (glutamine-hydrolysing): guaA (AOA14_11845). Alternatively: ATP + Xanthosine 5'-phosphate + L-Glutamine + H2O <=> AMP + Diphosphate + GMP + L-Glutamate (R01231, EC 6.3.5.2). Catalysed by GMP synthase (glutamine-hydrolysing): guaA.
3) GMP <=> GDP. ATP + GMP <=> ADP + GDP (R00332, EC 2.7.4.8). Catalysed by guanylate kinase: AOA14_09050.
4) GDP <=> GTP. ATP + GDP <=> ADP + GTP (R00330, EC 2.7.4.6). Catalysed by nucleoside-diphosphate kinase: ndk.

[Pyrimidine ribonucleotide biosynthesis, UMP => UDP/UTP,CDP/CTP (module M00052, complete in this genome)]
1) UMP <=> UDP. ATP + UMP <=> ADP + UDP (R00158, EC 2.7.4.22). Catalysed by uridylate kinase: pyrH (AOA14_02125).
2) UDP <=> UTP. ATP + UDP <=> ADP + UTP (R00156, EC 2.7.4.6). Catalysed by nucleoside-diphosphate kinase: ndk.
3) UTP <=> CTP. ATP + UTP + Ammonia <=> ADP + Orthophosphate + CTP (R00571, EC 6.3.4.2). Catalysed by CTP synthase: AOA14_16910. Alternatively: ATP + UTP + L-Glutamine + H2O <=> ADP + Orthophosphate + CTP + L-Glutamate (R00573, EC 6.3.4.2). Catalysed by CTP synthase: AOA14_16910.
4) CTP <=> CDP. ATP + CDP <=> ADP + CTP (R00570, EC 2.7.4.6). Catalysed by nucleoside-diphosphate kinase: ndk.

[Histidine degradation, histidine => N-formiminoglutamate => glutamate (module M00045, complete in this genome)]
1) L-Histidine <=> Urocanate. L-Histidine <=> Urocanate + Ammonia (R01168, EC 4.3.1.3). Catalysed by histidine ammonia-lyase: AOA14_10980.
2) Urocanate <=> 4-Imidazolone-5-propanoate. 4-Imidazolone-5-propanoate <=> Urocanate + H2O (R02914, EC 4.2.1.49). Catalysed by urocanate hydratase: AOA14_10970.
3) 4-Imidazolone-5-propanoate <=> N-Formimino-L-glutamate. 4-Imidazolone-5-propanoate + H2O <=> N-Formimino-L-glutamate (R02288, EC 3.5.2.7). Catalysed by imidazolonepropionase: AOA14_10985.
4) N-Formimino-L-glutamate <=> N-Formyl-L-glutamate. N-Formimino-L-glutamate + H2O <=> N-Formyl-L-glutamate + Ammonia (R02286, EC 3.5.3.13). Catalysed by formimidoylglutamate deiminase: AOA14_10990.
5) N-Formyl-L-glutamate <=> L-Glutamate. N-Formyl-L-glutamate + H2O <=> Formate + L-Glutamate (R00525, EC 3.5.1.68). Catalysed by N-formylglutamate deformylase: AOA14_10975.

[Pentose phosphate pathway, non-oxidative phase, fructose-6P => ribose-5P (module M00007, complete in this genome)]
1) D-Fructose 6-phosphate + D-Glyceraldehyde 3-phosphate <=> D-Erythrose 4-phosphate + D-Xylulose 5-phosphate (R01067, EC 2.2.1.1). Catalysed by transketolase: AOA14_15215.
2) D-Erythrose 4-phosphate + D-Fructose 6-phosphate <=> Sedoheptulose 7-phosphate + D-Glyceraldehyde 3-phosphate. Sedoheptulose 7-phosphate + D-Glyceraldehyde 3-phosphate <=> D-Erythrose 4-phosphate + D-Fructose 6-phosphate (R08575, EC 2.2.1.2). Catalysed by transaldolase: AOA14_11425.
3) Sedoheptulose 7-phosphate + D-Glyceraldehyde 3-phosphate <=> D-Ribose 5-phosphate + D-Xylulose 5-phosphate (R01641, EC 2.2.1.1). Catalysed by transketolase: AOA14_15215.
4) D-Xylulose 5-phosphate <=> D-Ribulose 5-phosphate. D-Ribulose 5-phosphate <=> D-Xylulose 5-phosphate (R01529, EC 5.1.3.1). Catalysed by ribulose-phosphate 3-epimerase: AOA14_08985.
5) D-Ribulose 5-phosphate <=> D-Ribose 5-phosphate. D-Ribose 5-phosphate <=> D-Ribulose 5-phosphate (R01056, EC 5.3.1.6). Catalysed by ribose 5-phosphate isomerase B: AOA14_14155.

[Coenzyme A biosynthesis, pantothenate => CoA (module M00120, complete in this genome)]
1) Pantothenate <=> D-4'-Phosphopantothenate. ATP + Pantothenate <=> ADP + D-4'-Phosphopantothenate (R03018, EC 2.7.1.33). Catalysed by type III pantothenate kinase: AOA14_15350.
2) D-4'-Phosphopantothenate <=> (R)-4'-Phosphopantothenoyl-L-cysteine. CTP + D-4'-Phosphopantothenate + L-Cysteine <=> CMP + Diphosphate + (R)-4'-Phosphopantothenoyl-L-cysteine (R04231, EC 6.3.2.5). Catalysed by phosphopantothenoylcysteine decarboxylase / phosphopantothenate---cysteine ligase: AOA14_06040.
3) (R)-4'-Phosphopantothenoyl-L-cysteine <=> Pantetheine 4'-phosphate. (R)-4'-Phosphopantothenoyl-L-cysteine <=> Pantetheine 4'-phosphate + CO2 (R03269, EC 4.1.1.36). Catalysed by phosphopantothenoylcysteine decarboxylase / phosphopantothenate---cysteine ligase: AOA14_06040.
4) Pantetheine 4'-phosphate <=> Dephospho-CoA. ATP + Pantetheine 4'-phosphate <=> Diphosphate + Dephospho-CoA (R03035, EC 2.7.7.3). Catalysed by pantetheine-phosphate adenylyltransferase: AOA14_02805.
5) Dephospho-CoA <=> CoA. ATP + Dephospho-CoA <=> ADP + CoA (R00130, EC 2.7.1.24). Catalysed by dephospho-CoA kinase: AOA14_08010.

[Biotin biosynthesis, pimeloyl-ACP/CoA => biotin (module M00123, complete in this genome)]
1) Pimeloyl-[acyl-carrier protein] <=> 8-Amino-7-oxononanoate. Pimeloyl-[acyl-carrier protein] + L-Alanine <=> 8-Amino-7-oxononanoate + Acyl-carrier protein + CO2 (R10124, EC 2.3.1.47). Catalysed by 8-amino-7-oxononanoate synthase: AOA14_17320.
2) New starting compound: Pimeloyl-CoA <=> 8-Amino-7-oxononanoate. Pimeloyl-CoA + L-Alanine <=> 8-Amino-7-oxononanoate + CoA + CO2 (R03210, EC 2.3.1.47). Catalysed by 8-amino-7-oxononanoate synthase: AOA14_17320.
3) 8-Amino-7-oxononanoate <=> 7,8-Diaminononanoate. S-Adenosyl-L-methionine + 8-Amino-7-oxononanoate <=> S-Adenosyl-4-methylthio-2-oxobutanoate + 7,8-Diaminononanoate (R03231, EC 2.6.1.62). Catalysed by adenosylmethionine---8-amino-7-oxononanoate aminotransferase: AOA14_17330.
4) 7,8-Diaminononanoate <=> Dethiobiotin. ATP + 7,8-Diaminononanoate + CO2 <=> ADP + Orthophosphate + Dethiobiotin (R03182, EC 6.3.3.3). Catalysed by dethiobiotin synthetase: AOA14_17325.
5) Dethiobiotin <=> Biotin. Dethiobiotin + Sulfur donor + 2 S-Adenosyl-L-methionine + 2 e- + 2 H+ <=> Biotin + 2 L-Methionine + 2 5'-Deoxyadenosine (R01078, EC 2.8.1.6). Catalysed by biotin synthase: AOA14_16545.

[Molybdenum cofactor biosynthesis, GTP => molybdenum cofactor (module M00880, complete in this genome)]
1) GTP <=> (8S)-3',8-Cyclo-7,8-dihydroguanosine 5'-triphosphate. GTP + S-Adenosyl-L-methionine + Reduced acceptor <=> (8S)-3',8-Cyclo-7,8-dihydroguanosine 5'-triphosphate + 5'-Deoxyadenosine + L-Methionine + Acceptor (R09394, EC 4.1.99.22). Catalysed by GTP 3',8-cyclase: AOA14_00335.
2) (8S)-3',8-Cyclo-7,8-dihydroguanosine 5'-triphosphate <=> Precursor Z. (8S)-3',8-Cyclo-7,8-dihydroguanosine 5'-triphosphate + H2O <=> Precursor Z + Diphosphate (R11372, EC 4.6.1.17). Catalysed by cyclic pyranopterin monophosphate synthase: moaC (AOA14_13915).
3) Precursor Z <=> Molybdopterin. Precursor Z + 2 Thiocarboxy-[sulfur-carrier protein] <=> Molybdopterin + 2 Sulfur-carrier protein (R09395, EC 2.8.1.12). Catalysed by molybdopterin synthase catalytic subunit: AOA14_17270.
4) Molybdopterin <=> Adenylated molybdopterin. ATP + Molybdopterin <=> Diphosphate + Adenylated molybdopterin (R09726, EC 2.7.7.75). Catalysed by molybdopterin adenylyltransferase: AOA14_16795.
5) Adenylated molybdopterin <=> Molybdoenzyme molybdenum cofactor. Adenylated molybdopterin + Molybdate <=> Molybdoenzyme molybdenum cofactor + AMP + H2O (R09735, EC 2.10.1.1). Catalysed by molybdopterin molybdotransferase: AOA14_13910.

[Adenine ribonucleotide biosynthesis, IMP => ADP,ATP (module M00049, complete in this genome)]
1) IMP <=> N6-(1,2-Dicarboxyethyl)-AMP. GTP + IMP + L-Aspartate <=> GDP + Orthophosphate + N6-(1,2-Dicarboxyethyl)-AMP (R01135, EC 6.3.4.4). Catalysed by adenylosuccinate synthase: AOA14_00550, AOA14_11620.
2) N6-(1,2-Dicarboxyethyl)-AMP <=> AMP. N6-(1,2-Dicarboxyethyl)-AMP <=> Fumarate + AMP (R01083, EC 4.3.2.2). Catalysed by adenylosuccinate lyase: AOA14_15780.
3) AMP <=> ADP. ATP + AMP <=> 2 ADP (R00127, EC 2.7.4.3). Catalysed by adenylate kinase: AOA14_07800.
4) ADP <=> ATP. ATP + NDP <=> ADP + Nucleoside triphosphate (R00331, EC 2.7.4.6). Catalysed by nucleoside-diphosphate kinase: ndk.

[Glycine cleavage system (module M00621, complete in this genome)]
1) Glycine + Lipoylprotein <=> [Protein]-S8-aminomethyldihydrolipoyllysine + CO2 (R03425, EC 1.4.4.2). Catalysed by glycine cleavage system P protein (glycine dehydrogenase) subunit 1: AOA14_01865; glycine cleavage system P protein (glycine dehydrogenase) subunit 2: AOA14_01860.
2) [Protein]-S8-aminomethyldihydrolipoyllysine + Tetrahydrofolate <=> Dihydrolipoylprotein + 5,10-Methylenetetrahydrofolate + Ammonia (R04125, EC 2.1.2.10). Catalysed by glycine cleavage system T protein (aminomethyltransferase): AOA14_01880.
3) Dihydrolipoylprotein <=> Lipoylprotein. Dihydrolipoylprotein + NAD+ <=> Lipoylprotein + NADH + H+ (R03815, EC 1.8.1.4). Catalysed by dihydrolipoyl dehydrogenase: AOA14_10250, AOA14_14765.
4) From the substrate of step 2: Glycine + Tetrahydrofolate <=> Ammonia + 5,10-Methylenetetrahydrofolate. Glycine + Tetrahydrofolate + NAD+ <=> 5,10-Methylenetetrahydrofolate + Ammonia + CO2 + NADH + H+ (R01221, EC 1.4.1.27). Catalysed by glycine cleavage system P protein (glycine dehydrogenase) subunit 1: AOA14_01865; glycine cleavage system P protein (glycine dehydrogenase) subunit 2: AOA14_01860; dihydrolipoyl dehydrogenase: AOA14_10250, AOA14_14765; glycine cleavage system T protein (aminomethyltransferase): AOA14_01880; glycine cleavage system H protein: AOA14_01875.
